iSR432 (desmondlun/MOST): Urea cycle/amino group metabolism
Organism: an organism or community that the file does not name
3 reactions.

reaction | equation | compartment | EC | gene rule | PMID
ACODA: acetylornithinedeacetylase | N2-Acetyl-L-ornithine + H2O → Acetate + Ornithine | cytosol | 3.5.1.14 | - | -
P5CR: pyrroline-5-carboxylatereductase | 1-Pyrroline-5-carboxylate + 2 H+ + Nicotinamide adenine dinucleotide phosphate - reduced → Nicotinamide adenine dinucleotide phosphate + pro-L | cytosol | 1.5.1.2 | - | -
P5CRx: pyrroline-5-carboxylatereductase | 1-Pyrroline-5-carboxylate + 2 H+ + Nicotinamide adenine dinucleotide - reduced → Nicotinamide adenine dinucleotide + pro-L | cytosol | 1.5.1.2 | - | -